De Novo Triacylglycerol Biosynthesis TG(20:0/20:3(8Z,11Z,14Z)/22:1(13Z)) (SMP0067501, PW068511)

Organism: Mus musculus
Category: Metabolic
Propagated by homology from PW034744

Summary
A triglyceride (TG, triacylglycerol, TAG, or triacylglyceride) is an ester derived from glycerol and three fatty acids. Triglycerides are the main constituents of body fat in humans and other animals, as well as vegetable fat. They are also present in the blood to enable the bidirectional transference of adipose fat and blood glucose from the liver, and are a major component of human skin oils (Wikipedia). De novo biosynthesis of triglycerides is also known as the phosphatidic acid pathway, and it is mainly associated with the liver and adipose tissue. All membrane-localized enzymes are coloured dark green in the image. First, dihydroxyacetone phosphate (or glycerone phosphate) from glycolysis is used by the cytosolic enzyme glycerol-3-phosphate dehydrogenase [NAD(+)] to synthesize sn-glycerol 3-phosphate. Second, the mitochondrial outer membrane enzyme glycerol-3-phosphate acyltransferase esterifies an acyl-group to the sn-1 position of sn-glycerol 3-phosphate to form 1-acyl-sn-glycerol 3-phosphate (lysophosphatidic acid or LPA). The next three steps are localized to the endoplasmic reticulum membrane. The enzyme 1-acyl-sn-glycerol-3-phosphate acyltransferase converts LPA into phosphatidic acid (1,2-diacyl-sn-glycerol 3-phosphate) by esterifying an acyl-group to the sn-2 position of the glycerol backbone. Next, magnesium-dependent phosphatidate phosphatase catalyzes the conversion of phosphatidic acid into diacylglycerol. Last, the enzyme diacylglycerol O-acyltransferase synthesizes triacylglycerol from diacylglycerol and a fatty acyl-CoA.

Steps
1. NADH + Dihydroxyacetone phosphate + Hydrogen Ion => NAD + Glycerol 3-phosphate; catalyst: Glycerol-3-phosphate dehydrogenase [NAD(+)], cytoplasmic (Gpd1)
2. Eicosanoyl-CoA + Glycerol 3-phosphate => Coenzyme A + LPA(20:0/0:0); catalyst: Glycerol-3-phosphate acyltransferase 1, mitochondrial (Gpam)
3. Transport: LPA(20:0/0:0) [Mitochondrial Outer Membrane] => LPA(20:0/0:0) [Endoplasmic Reticulum Membrane]
4. LPA(20:0/0:0) + Dihomo-gamma-Linolenoyl-CoA => Coenzyme A + PA(20:0/20:3(8Z,11Z,14Z)); catalyst: 1-acyl-sn-glycerol-3-phosphate acyltransferase beta (Agpat2)
5. Water + PA(20:0/20:3(8Z,11Z,14Z)) => DG(20:0/20:3(8Z,11Z,14Z)/0:0) + Phosphate; catalyst: Phosphatidate phosphatase LPIN1 (Lpin1)
6. DG(20:0/20:3(8Z,11Z,14Z)/0:0) + Erucoyl-CoA => Coenzyme A + TG(20:0/20:3(8Z,11Z,14Z)/22:1(13Z)); catalyst: Diacylglycerol O-acyltransferase 1 (Dgat1)

Linked pathways
Glycolysis via Dihydroxyacetone phosphate

Proteins
Diacylglycerol O-acyltransferase 1 (Dgat1, Q9Z2A7); Glycerol-3-phosphate acyltransferase 1, mitochondrial (Gpam, Q61586); Phosphatidate phosphatase LPIN1 (Lpin1, Q91ZP3); 1-acyl-sn-glycerol-3-phosphate acyltransferase beta (Agpat2, Q8K3K7); Glycerol-3-phosphate dehydrogenase [NAD(+)], cytoplasmic (Gpd1, P13707)

Metabolites
Coenzyme A; DG(20:0/20:3(8Z,11Z,14Z)/0:0); Dihomo-gamma-Linolenoyl-CoA; Dihydroxyacetone phosphate; Eicosanoyl-CoA; Erucoyl-CoA; Glycerol 3-phosphate; Hydrogen Ion; LPA(20:0/0:0); NAD; NADH; PA(20:0/20:3(8Z,11Z,14Z)); Phosphate; TG(20:0/20:3(8Z,11Z,14Z)/22:1(13Z)); Water

References
PMID 8944226